MJR8396C (wtscott31/megasphaera-mjr8396c-gem): glycine cleavage
Organism: an organism or community that the file does not name
7 reactions and 1 gene.

reaction | equation | compartment | EC | gene rule | PMID
pyruvate:NAD+ 2-oxidoreductase (CoA-acetylating) | Pyruvate + NAD + CoA → CO2 + NADH + Acetyl-CoA | cytosol | 1.8.1.4 | - | -
glycine synthase | NAD + Glycine + Tetrahydrofolate → CO2 + NH3 + NADH + 5-10-Methylenetetrahydrofolate | cytosol | 1.8.1.4 | - | -
Dihydrolipoamide:NAD+ oxidoreductase | NAD + Dihydrolipoamide ⇌ H+ + NADH + Lipoamide | cytosol | 1.8.1.4 | KQ958159_1_9 | -
2-oxoadipate dehydrogenase complex | H+ + NAD + CoA + 2-Oxoadipate → CO2 + NADH + Glutaryl-CoA | cytosol | 1.8.1.4 | KQ958159_1_9 | -
dihydrolipoylprotein:NAD+ oxidoreductase | NAD + Dihydrolipolprotein ⇌ H+ + NADH + Lipoylprotein | cytosol | 1.8.1.4 | KQ958159_1_9 | -
2-Oxoglutarate dehydrogenase complex | NAD + 2-Oxoglutarate + CoA → CO2 + NADH + Succinyl-CoA | cytosol | 1.8.1.4 | KQ958159_1_9 | -
enzyme N6-(dihydrolipoyl)lysine:NAD+ oxidoreductase | NAD + Dihydrolipoamide-E ⇌ H+ + NADH + Enzyme N6-(lipoyl)lysine | cytosol | 1.8.1.4 | KQ958159_1_9 | -